Folate metabolism in Escherichia coli PA10
Subsystem of AGORA2 Escherichia coli PA10, a genome-scale metabolic model of Escherichia coli PA10, version 2.01. It holds 24 reactions and 19 genes.

- chorismate + L-glutamine → 4-amino-4-deoxychorismate + L-glutamate in the cytosol. 4-amino-4-deoxychorismate synthase (EC 2.6.1.85), encoded by 1005494.3.2417_22.peg or 1005494.3.4265_21.peg. MetaNetX MNXR30623.
- 4-amino-4-deoxychorismate → 4-Aminobenzoate + H+ + Pyruvate in the cytosol. 4-aminobenzoate synthase (EC 4.1.3.38), encoded by 1005494.3.1506.peg. MetaNetX MNXR467.
- 2-Amino-4-hydroxy-6-hydroxymethyl-7,8-dihydropteridine + 4-Aminobenzoate → Dihydropteroate + H2O in the cytosol. dihydropteroate synthase (EC 2.5.1.15), encoded by ECPA10_RS22765. MetaNetX MNXR1587.
- ATP + Dihydropteroate + L-glutamate → ADP + 7,8-Dihydrofolate + H+ + phosphate in the cytosol. dihydrofolate synthase (EC 6.3.2.12), encoded by 1005494.3.3134_11_19.peg. MetaNetX MNXR32670.
- 7,8-Dihydrofolate + NADP+ ⇌ Folate + NADPH in the cytosol. dihydrofolate reductase (EC 1.5.1.3), encoded by ECPA10_RS12270 or ECPA10_RS00615. MetaNetX MNXR2269.
- 7,8-Dihydrofolate + H+ + NADPH ⇌ NADP+ + 5,6,7,8-Tetrahydrofolate in the cytosol. Dihydrofolate Reductase (EC 1.5.1.3), encoded by 1005494.3.107_12.peg. Rhea 15012; KEGG R00939; MetaNetX MNXR97401.
- ATP + L-glutamate + 5,6,7,8-Tetrahydrofolate → ADP + H+ + phosphate + Tetrahydrofolyl-[Glu](2) in the cytosol. TetrahydrofolateL-glutamate gamma-ligase (ADP-forming) (EC 6.3.2.17), encoded by 1005494.3.3134_11_19.peg. MetaNetX MNXR82872.
- 2-Amino-4-hydroxy-6-hydroxymethyl-7,8-dihydropteridine diphosphate + 4-Aminobenzoate → Dihydropteroate + Diphosphate in the cytosol. dihydropteroate synthase (EC 2.5.1.15), encoded by 1005494.3.4107.peg. MetaNetX MNXR69004.
- 10-Formyltetrahydrofolate + ATP + 4 L-glutamate → 10-formyltetrahydrofolate-[Glu](5) + ADP + 3 H2O + H+ + phosphate in the cytosol. Folylpolyglutamate Synthetase (10Fthf) (EC 6.3.2.17), encoded by ECPA10_RS17615 and ECPA10_RS17615. MetaNetX MNXR81305.
- 7,8-dihydroneopterin 3-triphosphate(4-) + 3 H2O → Dihydroneopterin + 2 H+ + 3 phosphate in the cytosol. alkaline phosphatase (Dihydroneopterin) (EC 3.1.3.1), encoded by ECPA10_RS02940. MetaNetX MNXR603.
- Dihydroneopterin → 2-Amino-4-hydroxy-6-hydroxymethyl-7,8-dihydropteridine + glycolaldehyde in the cytosol. dihydroneopterin aldolase (EC 4.1.2.25), encoded by 1005494.3.3986_7.peg. MetaNetX MNXR1567.
- 2-Amino-4-hydroxy-6-hydroxymethyl-7,8-dihydropteridine + ATP → 2-Amino-4-hydroxy-6-hydroxymethyl-7,8-dihydropteridine diphosphate + AMP + H+ in the cytosol. 2-amino-4-hydroxy-6-hydroxymethyldihydropteridine diphosphokinase (EC 2.7.6.3), encoded by 1005494.3.201.peg. MetaNetX MNXR55638.
- meso-2,6-Diaminoheptanedioate + H2O + NADP+ ⇌ H+ + L-2-Amino-6-oxopimelate + NADPH + Ammonium in the cytosol. Meso-diaminopimelate D-dehydrogenase (EC 1.4.1.16), encoded by 1005494.3.3743.peg. MetaNetX MNXR93769.
- 7,8-dihydroneopterin 3-triphosphate(4-) + H2O → Dihydroneopterin monophosphate + H+ + Diphosphate in the cytosol. Dihydroneopterin triphosphate pyrophosphatase (EC 3.6.1.-), no gene assigned. MetaNetX MNXR1717.
- Dihydroneopterin monophosphate + H2O → Dihydroneopterin + phosphate in the cytosol. Dihydroneopterin monophosphate dephosphorylase (EC 3.6.1.-), no gene assigned. MetaNetX MNXR1716.
- 5-formyltetrahydrofolate(2-) + ATP → ADP + 5,10-Methenyltetrahydrofolate + phosphate in the cytosol. 5-Formethyltetrahydrofolate Cyclo-Ligase (EC 6.3.3.2), encoded by ECPA10_RS21330. Rhea 10491; KEGG R02301; MetaNetX MNXR99668.
- H2O + 5,10-Methenyltetrahydrofolate ⇌ 10-Formyltetrahydrofolate + H+ in the cytosol. Methenyltetrahydrofolate Cyclohydrolase (EC 3.5.4.9), encoded by ECPA10_RS03745 and ECPA10_RS03745. Rhea 23703; KEGG R01655; MetaNetX MNXR101748.
- 10-Formyltetrahydrofolate + H2O → Formate + H+ + 5,6,7,8-Tetrahydrofolate in the cytosol. formyltetrahydrofolate deformylase (EC 3.5.1.10), encoded by ECPA10_RS09535. MetaNetX MNXR2317.
- 5,10-Methylenetetrahydrofolate + NADP+ ⇌ 5,10-Methenyltetrahydrofolate + NADPH in the cytosol. Methylenetetrahydrofolate Dehydrogenase (NADP) (EC 1.5.1.5), encoded by ECPA10_RS03745 and ECPA10_RS03745. Rhea 22815; KEGG R01220; MetaNetX MNXR101749.
- 5-Methyltetrahydrofolate + NADP+ ⇌ 2 H+ + 5,10-Methylenetetrahydrofolate + NADPH in the cytosol. methylenetetrahydrofolate reductase NADPH2 (EC 1.5.1.20), encoded by ECPA10_RS27185. MetaNetX MNXR3645.
- GTP + H2O → Formamidopyrimidine nucleoside triphosphate in the cytosol. GTP 7, 8-8, 9-Dihydrolase (EC 3.5.4.16), encoded by ECPA10_RS16800. MetaNetX MNXR2834.
- Formamidopyrimidine nucleoside triphosphate + H2O → 2,5-Diaminopyrimidine nucleoside triphosphate + Formate + H+ in the cytosol. Formamidopyrimidine Nucleoside Triphosphate 7, 8-8, 9-Dihydrolase (EC 3.5.4.16), encoded by ECPA10_RS16800. MetaNetX MNXR85297.
- 2,5-Diaminopyrimidine nucleoside triphosphate → 2,5-Diamino-6-(5-triphosphoryl-3,4-trihydroxy-2-oxopentyl)- amino-4-oxopyrimidine in the cytosol. GTP 7, 8-8, 9-Dihydrolase (EC 3.5.4.16), encoded by ECPA10_RS16800. MetaNetX MNXR74388.
- 7,8-dihydroneopterin 3-triphosphate(4-) + H2O → 2,5-Diamino-6-(5-triphosphoryl-3,4-trihydroxy-2-oxopentyl)- amino-4-oxopyrimidine in the cytosol. 2-Amino-4-Hydroxy-6- (Erythro-1, 2, 3-Trihydroxypropyl) Dihydropteridine Triphosphate 7, 8-8, 9-Dihydrolase (EC 3.5.4.16), encoded by ECPA10_RS16800. MetaNetX MNXR74304.